# Cardiolipin Biosynthesis CL(14:0/16:1(9Z)/18:1(11Z)/20:4(8Z,11Z,14Z,17Z)) (SMP0082943, PW083961)

Organism: Caenorhabditis elegans
Category: Metabolite Pathway / Metabolic

## Description
Cardiolipin (CL) is an important component of the inner mitochondrial membrane where it constitutes about 20% of the total lipid composition. It is essential for the optimal function of numerous enzymes that are involved in mitochondrial energy metabolism (Wikipedia). Cardiolipin biosynthesis occurs mainly in the mitochondria, but there also exists an alternative synthesis route for CDP-diacylglycerol that takes place in the endoplasmic reticulum. This second route may supplement this pathway. All membrane-localized enzymes are coloured dark green in the image. First, dihydroxyacetone phosphate (or glycerone phosphate) from glycolysis is used by the cytosolic enzyme glycerol-3-phosphate dehydrogenase [NAD(+)] to synthesize sn-glycerol 3-phosphate. Second, the mitochondrial outer membrane enzyme glycerol-3-phosphate acyltransferase esterifies an acyl-group to the sn-1 position of sn-glycerol 3-phosphate to form 1-acyl-sn-glycerol 3-phosphate (lysophosphatidic acid or LPA). Third, the enzyme 1-acyl-sn-glycerol-3-phosphate acyltransferase converts LPA into phosphatidic acid (PA or 1,2-diacyl-sn-glycerol 3-phosphate) by esterifying an acyl-group to the sn-2 position of the glycerol backbone. PA is then transferred to the inner mitochondrial membrane to continue cardiolipin synthesis. Fourth, magnesium-dependent phosphatidate cytidylyltransferase catalyzes the conversion of PA into CDP-diacylglycerol. Fifth, CDP-diacylglycerol--glycerol-3-phosphate 3-phosphatidyltransferase synthesizes phosphatidylglycerophosphate (PGP). Sixth, phosphatidylglycerophosphatase and protein-tyrosine phosphatase dephosphorylates PGP to form phosphatidylglycerol (PG). Last, cardiolipin synthase catalyzes the synthesis of cardiolipin by transferring a phosphatidyl group from a second CDP-diacylglycerol to PG.

## Reactions
1. NADH + Dihydroxyacetone phosphate + Hydrogen Ion => NAD + Glycerol 3-phosphate; catalyst: Glycerol-3-phosphate dehydrogenase [NAD(+)], cytoplasmic (gpdh-2)
2. Tetradecanoyl-CoA + Glycerol 3-phosphate => Coenzyme A + LPA(14:0/0:0); catalyst: Probable glycerol-3-phosphate acyltransferase, mitochondrial (acl-6)
3. LPA(14:0/0:0) + Palmitoleyl-CoA => Coenzyme A + PA(14:0/16:1(9Z)); catalyst: Putative 1-acyl-sn-glycerol-3-phosphate acyltransferase acl-1 (acl-1)
4. Transport: PA(14:0/16:1(9Z)) [Mitochondrial Outer Membrane] => PA(14:0/16:1(9Z)) [Mitochondrial Inner Membrane]
5. Cytidine triphosphate + PA(14:0/16:1(9Z)) => CDP-DG(14:0/16:1(9Z)) + Pyrophosphate; catalyst: Phosphatidate cytidylyltransferase (cdgs-1); EC 2.7.7.41
6. CDP-DG(14:0/16:1(9Z)) + Glycerol 3-phosphate => Cytidine monophosphate + PGP(14:0/16:1(9Z)); catalyst: CDP-diacylglycerol--glycerol-3-phosphate 3-phosphatidyltransferase (pgs-1); EC 2.7.8.5
7. Water + PGP(14:0/16:1(9Z)) => PG(14:0/16:1(9Z)) + Phosphate; catalyst: Uncharacterized protein (F13D11.3)
8. PG(14:0/16:1(9Z)) + CDP-DG(18:1(11Z)/20:4(8Z,11Z,14Z,17Z)) => Cytidine monophosphate + CL(14:0/16:1(9Z)/18:1(11Z)/20:4(8Z,11Z,14Z,17Z)); catalyst: Probable cardiolipin synthase (CMP-forming) (crls-1)

## Linked pathways
Glycolysis via Dihydroxyacetone phosphate

## Proteins
Probable glycerol-3-phosphate dehydrogenase 2 (gpdh-2, P34517); Probable cardiolipin synthase (CMP-forming) (crls-1, O01916); Uncharacterized protein (F13D11.3, Q19388); CDP-diacylglycerol--glycerol-3-phosphate 3-phosphatidyltransferase (pgs-1, Q9BL79); Phosphatidate cytidylyltransferase (cdgs-1, P53439); Putative 1-acyl-sn-glycerol-3-phosphate acyltransferase acl-1 (acl-1, Q93841); Probable glycerol-3-phosphate acyltransferase, mitochondrial (acl-6, Q22949)

## Metabolites
CDP-DG(14:0/16:1(9Z)); CDP-DG(18:1(11Z)/20:4(8Z,11Z,14Z,17Z)); CL(14:0/16:1(9Z)/18:1(11Z)/20:4(8Z,11Z,14Z,17Z)); Coenzyme A; Cytidine monophosphate; Cytidine triphosphate; Dihydroxyacetone phosphate; Glycerol 3-phosphate; Hydrogen Ion; LPA(14:0/0:0); NAD; NADH; PA(14:0/16:1(9Z)); PG(14:0/16:1(9Z)); PGP(14:0/16:1(9Z)); Palmitoleyl-CoA; Phosphate; Pyrophosphate; Tetradecanoyl-CoA; Water

## References
PMID 22409430, PMID 28978773, PMID 26121959, PMID 7906398, PMID 9851916, PMID 24449268